Lysine metabolism in Staphylococcus aureus subsp aureus 21333
Subsystem of AGORA2 Staphylococcus aureus subsp aureus 21333, a genome-scale metabolic model of Staphylococcus aureus subsp aureus 21333, version 2.01. It holds 8 reactions and 9 genes.

1. 4-hydroxy-tetrahydrodipicolinate synthase (4HTHDS)
   L-Aspartate 4-semialdehyde + Pyruvate ⇌ 4-hydroxy-tetrahydrodipicolinate + H2O + H+  (cytosol)
   Genes: 904767.3.683.peg

2. 4-hydroxy-tetrahydrodipicolinate reductase (4HTHDR)
   4-hydroxy-tetrahydrodipicolinate + H+ + NADH ⇌ H2O + NAD+ + 2,3,4,5-Tetrahydrodipicolinate  (cytosol)
   Genes: 904767.3.684.peg

3. L,L-diaminopimelate aminotransferase (irreversible) (26DAPLLATi)
   L-glutamate + H2O + H+ + 2,3,4,5-Tetrahydrodipicolinate → LL-2,6-Diaminoheptanedioate + 2-Oxoglutarate  (cytosol)
   Genes: 904767.3.685.peg

4. diaminopimelate epimerase (DAPE), EC 5.1.1.7
   LL-2,6-Diaminoheptanedioate ⇌ meso-2,6-Diaminoheptanedioate  (cytosol)
   Genes: SA21333_RS07565

5. diaminopimelate decarboxylase (DAPDC), EC 4.1.1.20
   meso-2,6-Diaminoheptanedioate + H+ → CO2 + L-lysine  (cytosol)
   Genes: 904767.3.229_21.peg

6. lysine decarboxylase (LYSDC), EC 4.1.1.18
   H+ + L-lysine → 1,5-Diaminopentane + CO2  (cytosol)
   Genes: SA21333_RS09860

7. Acetyl-L,L-diaminopimelate aminotransferase (ACEDIPIT), EC 2.6.1.-
   2-Oxoglutarate + N6-Acetyl-LL-2,6-diaminoheptanedioate ⇌ N Acetyl L 2 amino 6 oxopimelate + L-glutamate  (cytosol)
   Genes: 904767.3.686.peg or 904767.3.957.peg

8. N-acetyl-L,L-diaminopimelate deacetylase irreversible (DAPDAi)
   H2O + N6-Acetyl-LL-2,6-diaminoheptanedioate → LL-2,6-Diaminoheptanedioate + Acetate  (cytosol)
   Genes: 904767.3.687_18.peg